Seed292415_3_SEED_model (MedicineAndTheMicrobiome/AnalysisTools): Phenylalanine, tyrosine and tryptophan biosynthesis
Organism: Thiobacillus denitrificans ATCC 25259
19 reactions and 19 genes.
The model file names no subsystems; reactions are grouped by the subsystem or pathway that their identifiers have in BiGG, VMH, KEGG or MetaCyc, so a group may be only a fragment of its pathway.

reaction | equation | compartment | EC | gene rule | PMID
ATP:shikimate 3-phosphotransferase | ATP + Shikimate <=> 3-phosphoshikimate + ADP | cytosol | 2.7.1.71 | 0000000.0.peg.194 | -
Phosphoenolpyruvate:3-phosphoshikimate | 3-phosphoshikimate + Phosphoenolpyruvate <=> 5-O--1-Carboxyvinyl-3-phosphoshikimate + H+ + Phosphate | cytosol | 2.5.1.19 | 0000000.0.peg.544 | -
5-O-(1-Carboxyvinyl)-3-phosphoshikimate phosphate-lyase | 5-O--1-Carboxyvinyl-3-phosphoshikimate => H+ + Phosphate + Chorismate | cytosol | 4.2.3.5 | 0000000.0.peg.631 | -
Chorismate pyruvatemutase | Chorismate => Prephenate | cytosol | 5.4.99.5 | 0000000.0.peg.541 | -
Prephenate:NAD+ oxidoreductase(decarboxylating) | Prephenate + NAD => p-hydroxyphenylpyruvate + CO2 + NADH | cytosol | 1.3.1.52 | 0000000.0.peg.543 | -
Prephenate hydro-lyase (decarboxylating) | Prephenate + H+ => H2O + CO2 + Phenylpyruvate | cytosol | 4.2.1.91 | 0000000.0.peg.541 | -
Prephenate:NADP+ oxidoreductase(decarboxylating) | Prephenate + NADP => p-hydroxyphenylpyruvate + CO2 + NADPH | cytosol | 1.3.1.43 | 0000000.0.peg.543 | -
L-Aspartate:2-oxoglutarate aminotransferase | Pretyrosine + Oxaloacetate <=> Prephenate + L-Aspartate | cytosol | 2.6.1.78 | 0000000.0.peg.542 | -
Chorismate pyruvate-lyase (amino-accepting) | NH3 + Chorismate => H+ + Pyruvate + H2O + Anthranilate | cytosol | 4.1.3.27 | 0000000.0.peg.2155 and 0000000.0.peg.2159 | -
N-(5-Phospho-D-ribosyl)anthranilate:pyrophosphate | Anthranilate + PRPP => N-5-phosphoribosyl-anthranilate + PPi | cytosol | 2.4.2.18 | 0000000.0.peg.2154 or 0000000.0.peg.377 | -
N-(5-Phospho-beta-D-ribosyl)anthranilate ketol-isomerase | N-5-phosphoribosyl-anthranilate <=> 1-(2-carboxyphenylamino)-1-deoxyribulose 5-phosphate | cytosol | 5.3.1.24 | 0000000.0.peg.2012 | -
1-(2-Carboxyphenylamino)-1-deoxy-D-ribulose-5-phosphate | H+ + 1-(2-carboxyphenylamino)-1-deoxyribulose 5-phosphate => Indoleglycerol phosphate + H2O + CO2 | cytosol | 4.1.1.48 | 0000000.0.peg.2153 | -
(1S,2R)-1-C-(indol-3-yl)glycerol 3-phosphate | Indoleglycerol phosphate <=> Glyceraldehyde3-phosphate + indol | cytosol | 4.2.1.20 | 0000000.0.peg.2010 and 0000000.0.peg.2011 | -
L-Serine hydro-lyase (adding indoleglycerol-phosphate) | indol + L-Serine <=> L-Tryptophan + H2O | cytosol | 4.2.1.20 | 0000000.0.peg.2010 and 0000000.0.peg.2011 | -
Chorismate pyruvate-lyase (amino-accepting) | L-Glutamine + Chorismate => H+ + Pyruvate + L-Glutamate + Anthranilate | cytosol | 4.1.3.27 | 0000000.0.peg.2155 and 0000000.0.peg.2159 | -
Phosphoenolpyruvate:D-erythrose-4-phosphate | D-Erythrose4-phosphate + H2O + Phosphoenolpyruvate => DAHP + H+ + Phosphate | cytosol | 2.5.1.54 | 0000000.0.peg.160 or 0000000.0.peg.541 | -
2-Dehydro-3-deoxy-D-arabino-heptonate 7-phosphate phosphate-lyase | DAHP => H+ + 5-Dehydroquinate + Phosphate | cytosol | 4.6.1.3 | 0000000.0.peg.1982 or 0000000.0.peg.547 | -
3-Dehydroquinate hydro-lyase | 5-Dehydroquinate => H2O + 3-Dehydroshikimate | cytosol | 4.2.1.10 | 0000000.0.peg.132 | -
Shikimate:NADP+ 5-oxidoreductase | NADP + Shikimate <=> H+ + 3-Dehydroshikimate + NADPH | cytosol | 1.1.1.25 | 0000000.0.peg.2577 | -